SRR9274786.asm1 (Gibbons-Lab/2021_microbiome_course_data): Pyrimidine catabolism
Organism: an organism or community that the file does not name
3 reactions and 3 genes.
The model file names no subsystems; reactions are grouped by the subsystem or pathway that their identifiers have in BiGG, VMH, KEGG or MetaCyc, so a group may be only a fragment of its pathway.

reaction | equation | compartment | EC | gene rule | PMID
Dihydropyrimidinase (dihydrothymine) | 5,6-Dihydrothymine + H2O -> 3-Ureidoisobutyrate + H+ | cytosol | 3.5.2.2 | k141_404_51 | -
Dihydrouracil dehydrogenase (NADP) | 5,6-dihydrouracil + NADP+ <-> H+ + NADPH + Uracil | cytosol | 1.3.1.2 | k141_161_1 or (k141_161_1 and k141_31_31) | -
Dihydrothymin dehydrogenase (NADP) | 5,6-Dihydrothymine + NADP+ <-> H+ + NADPH + Thymine | cytosol | 1.3.1.2 | k141_161_1 or (k141_161_1 and k141_31_31) | -

Genes: k141_404_51, k141_161_1, k141_31_31